One subsystem of AGORA2 Helicobacter pylori Hp P 15b, a genome-scale metabolic model of Helicobacter pylori Hp P 15b, version 2.01: 15 reactions and 16 genes.
Reactions are grouped by the subsystem they have in other AGORA2 strains.

reaction | equation | compartment | EC | gene rule | PMID
O3-acetyl-L-serine:pyrazole 1-(2-amino-2-carboxyethyl)transferase | O-Acetyl-L-serine + Pyrazole <=> Acetate + beta-Pyrazol-1-ylalanine + H+ | cytoplasm | - | WP_000858327.1 | -
L-2-amino-3-oxobutanoate decarboxylation (spontaneous) | L-2-amino-3-oxobutanoic acid + H+ => ammonioacetone + CO2 | cytoplasm | 1.1.1.381 | WP_000690566.1 or AYS16_RS05895 | -
aspartate kinase, irreversible | L-aspartate + ATP => 4-Phospho-L-aspartate + ADP | cytoplasm | - | 992108.3.698.peg | -
aspartate-semialdehyde dehydrogenase | L-Aspartate 4-semialdehyde + NADP+ + phosphate <=> 4-Phospho-L-aspartate + H+ + NADPH | cytoplasm | 1.2.1.11 | 992108.3.738_2.peg | -
choline dehydrogenase | Choline + NAD+ => betaine aldehyde + H+ + NADH | cytoplasm | 1.1.1.-, 1.1.1.1 | AYS16_RS02145 | -
homoserine dehydrogenase (NADH) | L-homoserine + NAD+ <=> L-Aspartate 4-semialdehyde + H+ + NADH | cytoplasm | 1.1.1.3 | 992108.3.1388.peg | -
homoserine dehydrogenase (NADPH) | L-homoserine + NADP+ <=> L-Aspartate 4-semialdehyde + H+ + NADPH | cytoplasm | 1.1.1.3 | 992108.3.1388.peg | -
homoserine kinase | ATP + L-homoserine => ADP + H+ + O-phosphonato-L-homoserine(2-) | cytoplasm | 2.7.1.39 | 992108.3.1008_6.peg | -
Threonine Synthase | H2O + O-phosphonato-L-homoserine(2-) => phosphate + L-threonine | cytoplasm | 4.2.3.1 | 992108.3.315.peg | -
O-carbamoyl-L-serine ammonia-lyase (decarboxylating; pyruvate-forming) | H2O + H+ + O-Carbamoyl-L-serine <=> CO2 + 2 Ammonium + Pyruvate | cytoplasm | - | WP_000135959.1 | -
3-Phospho-D-glycerateNAD+ 2-oxidoreductase | 3-Phospho-D-glycerate + NAD+ <=> 3-phosphonatooxypyruvate(3-) + H+ + NADH | cytoplasm | 1.1.1.95 | 992108.3.313.peg or 992108.3.497.peg | -
Phosphoserine Transaminase | 3-phosphonatooxypyruvate(3-) + L-glutamate => 2-Oxoglutarate + O-Phospho-L-serine | cytoplasm | 2.6.1.52 | 992108.3.1301_2.peg | -
Phosphoserine Phosphatase (L-Serine) | H2O + O-Phospho-L-serine => phosphate + L-serine | cytoplasm | 3.1.3.3 | 992108.3.1220_4.peg | -
L-Serine hydro-lyase (adding homocysteine) | Hydrogen sulfide + L-serine => L-cysteine + H2O | cytoplasm | - | AYS16_RS01550 | -
Glycine Hydroxymethyltransferase, Reversible | L-serine + 5,6,7,8-Tetrahydrofolate <=> Glycine + H2O + 5,10-Methylenetetrahydrofolate | cytoplasm | 2.1.2.1 | 992108.3.411.peg | -

Subsystem: Glycine, serine, alanine, and threonine metabolism